AGORA2 Lactobacillus reuteri lpuph, a genome-scale metabolic model of Lactobacillus reuteri lpuph: subsystems with one or two reactions
Reactions are grouped by the subsystem they have in other AGORA2 strains.

Benzoate degradation
- 2-Hydroxymuconate <=> 4-Oxalocrotonate in the cytoplasm. 4-oxalocrotonate tautomerase (EC 5.3.2.6), encoded by WP_003663508.1 or ECQ_RS0100550.

Zeatin biosynthesis
- ATP + Dimethylallyl diphosphate + H+ <=> Isopentenyladenosine-5-triphosphate + Diphosphate in the cytoplasm. 2-Isopentenyl-diphosphate:ATP delta2-isopentenyltransferase, encoded by WP_019252915.1 or ECQ_RS0101105.
- ADP + Dimethylallyl diphosphate + H+ <=> Isopnetenyladenosine-5-diphosphate + Diphosphate in the cytoplasm. 2-Isopentenyl-diphosphate:ADP delta2-isopentenyltransferase, encoded by ECQ_RS0101105 or WP_019252915.1.

Toluene degradation
- (Hydroxymethylphenyl)succinyl-CoA + NAD+ <=> Benzoylsuccinyl-CoA + H+ + NADH in the cytoplasm. (3S)-3-Hydroxyacyl-CoA:NAD+ oxidoreductase, encoded by ECQ_RS0103210.
- 4-Methylmuconolactone <=> 3-Methylmuconolactone in the cytoplasm. 4-Carboxymethyl-4-methylbut-2-en-1,4-olide methylmutase, encoded by WP_003665424.1.

Sphingolipid metabolism
- beta-D-Galactosyl-1,4-beta-D-glucosylceramide + H2O <=> D-Galactose + D-glucosyl-N-acylsphingosine in the cytoplasm. beta-D-Galactosyl-1,4-beta-D-glucosylceramide galactohydrolase, encoded by WP_019253003.1 or ECQ_RS0107160 or WP_019253004.1 or WP_019253820.1.
- beta-D-Galactosyl-1,4-beta-D-glucosylceramide + H2O <=> beta D-Galactose + D-glucosyl-N-acylsphingosine in the cytoplasm. beta-D-Galactosyl-1,4-beta-D-glucosylceramide galactohydrolase, encoded by WP_019253820.1 or WP_019253003.1 or WP_019253004.1 or ECQ_RS0107160.

Atrazine degradation
- Biuret + H2O <=> Allophanate + Ammonium in the cytoplasm. biuret amidohydrolase, encoded by ECQ_RS0108960 or WP_019254059.1 or WP_019253089.1 or ECQ_RS0102275.
- Biuret + H2O + H+ <=> CO2 + Ammonium + Urea in the cytoplasm. Biuret amidohydrolase, encoded by WP_019253089.1 or ECQ_RS0102275 or ECQ_RS0108960 or WP_019254059.1.

Steroid metabolism
- 25(S)-trihydroxycoprostanoyl-CoA + NAD+ <=> 3a,7a-Dihydroxy-5b-24-oxocholestanoyl-CoA + H+ + NADH in the cytoplasm. 3alpha,7alpha,24-trihydroxy-5beta-cholestanoyl-CoA oxidoreductase (NAD), encoded by ECQ_RS0103210.

Nicotine degradation
- 2,3-Dimethylmalate <=> Propionate + Pyruvate in the cytoplasm. 2,3-Dimethylmalate pyruvate-lyase, encoded by WP_019253390.1.

Histidine metabolism
- N-Formimidoyl-L-glutamate + H2O + H+ => Formamide + L-glutamate in the cytoplasm. formimidoylglutamase (EC 3.5.3.8), encoded by ECQ_RS0108370.
- H2O + Indole-3-acetamide => indole-3-acetate + Ammonium in the cytoplasm. iad[c] amidohydrolase (EC 3.5.1.4), encoded by ECQ_RS0106090.

Glyoxylate and dicarboxylate metabolism
- formyl-CoA(4-) + H+ + oxalate(2-) => Formate + oxalyl-CoA in the cytoplasm. Formyl-CoA transferase (EC 2.8.3.16), encoded by WP_019254204.1.
- H+ + (S)-lactaldehyde + NADH <=> (S)-propane-1,2-diol + NAD+ in the cytoplasm. lacaldehyde reductase (S-propane-1,2-diol forming) (EC 1.1.1.77), no gene assigned.

Heparan sulfate degradation
- H2O + Lactulose => D-Fructose + D-Galactose in the cytoplasm. B-galactosidase (Lactulose), encoded by 863368.3.309_14.peg or 863368.3.310_13.peg.

Ascorbate and aldarate metabolism
- D-Galactarate => 5-Dehydro-4-deoxy-D-glucarate + H2O in the cytoplasm. galactarate dehydratase (EC 4.2.1.42), encoded by ECQ_RS0107290 or WP_019253838.1.
- L-gulono-1,4-lactone + H2O <=> L-gulonate + H+ in the cytoplasm. L-Gulono-1,4-lactone lactonohydrolase, encoded by WP_003674660.1.

tRNA Charging
- L-Glutamyl-tRNA(Glu) + H+ + NADPH => L-Glutamate 1-semialdehyde + NADP+ + tRNA (Glu) in the cytoplasm. glutamyl-tRNA reductase (EC 1.2.1.70), no gene assigned.
- ATP + L-glutamate + tRNA (Glu) => AMP + L-Glutamyl-tRNA(Glu) + Diphosphate in the cytoplasm. Glutamyl-tRNA synthetase (EC 6.1.1.17), encoded by ECQ_RS0102160.

Geraniol degradation
- H2O + NAD+ + trans-Citral <=> Geranic acid + 2 H+ + NADH in the cytoplasm. geranial:NAD+ oxidoreductase, encoded by ECQ_RS0108905 or WP_019254052.1.
- 3-Hydroxy-5-methylhex-4-enoyl-CoA + NAD+ <=> 5-Methyl-3-oxo-4-hexenoyl-CoA + H+ + NADH in the cytoplasm. 3-hydroxy-5-methylhex-4-enoyl-CoA:NAD+ oxidoreductase, encoded by ECQ_RS0103210.

Tetrahydrobiopterin metabolism
- GTP + H2O => 7,8-dihydroneopterin 3-triphosphate(4-) + Formate + H+ in the cytoplasm. GTP Cyclohydrolase I (EC 3.5.4.16), encoded by 863368.3.196_1.peg.

Glycosphingolipid metabolism
- gibberellin A1(1-) + H2O => GA2 + D-Galactose in the cytoplasm. Beta-Galactosidase (EC 3.2.1.23), encoded by WP_019253820.1 or ECQ_RS0107160 or WP_019253004.1 or WP_019253003.1.

N-glycan metabolism
- dolichyl phosphate(2-) + GDP-alpha-D-mannose(2-) => Dolichyl phosphate D-mannose, human liver homolog + GDP in the cytoplasm. GDPmannose:Dolichyl-Phosphate O-Beta-D-Mannosyltransferase (EC 2.4.1.83), no gene assigned.

Histone phosphorylation
- Protein serine <=> [Protein]-D-serine in the cytoplasm. [Protein]-L-serine epimerase, encoded by WP_019252903.1 or ECQ_RS0101025.
- ATP + Protein histidine => ADP + H+ + Protein N-pros-phosphohistidine in the cytoplasm. ATP:protein-L-histidine N(pi)-phosphotransferase, encoded by WP_019252887.1 or ECQ_RS0100930.

Limonene and pinene degradation
- cis-2-Methyl-5-isopropylhexa-2,5-dienal + H2O + NAD+ <=> cis-2-Methyl-5-isopropylhexa-2,5-dienoic acid + 2 H+ + NADH in the cytoplasm. cis-2-Methyl-5-isopropylhexa-2,5-dienal dehydrogenase, encoded by ECQ_RS0108905 or WP_019254052.1.
- H2O + NAD+ + trans-2-Methyl-5-isopropylhexa-2,5-dienal <=> 2 H+ + NADH + trans-2-Methyl-5-isopropylhexa-2,5-dienoic acid in the cytoplasm. trans-2-Methyl-5-isopropylhexa-2,5-dienal dehydrogenase, encoded by WP_019254052.1 or ECQ_RS0108905.

C5-branched dibasic acid metabolism
- 2-Oxobutanoate + CO2 <=> H+ + Methyloxaloacetate in the cytoplasm. methyloxaloacetate carboxy-lyase (2-oxobutanoate-forming), encoded by ECQ_RS0105695 or WP_019253605.1.

Wood-Ljungdahl Pathway
- Oxidized ferredoxin + 3 H+ + 5,10-Methylenetetrahydrofolate + 2 NADH <=> 5-Methyltetrahydrofolate + Reduced ferredoxin + 2 NAD+ in the cytoplasm. 5,10-methylenetetrahydrofolate reductase (Ferredoxin) Electron bifurcating (EC 1.5.7.1), no gene assigned.

Naphthalene degradation
- 2-Methylnaphthalene + Fumarate => Naphthyl-2-methyl-succinic acid in the cytoplasm. Spore photoproduct lyase (EC 4.1.99.-), encoded by WP_019253961.1.

Unassigned
- H+ + Oxaloacetate => CO2 + Pyruvate in the cytoplasm. Oxaloacetate Decarboxylase (EC 1.1.1.38, 1.1.1.40, 4.1.1.-, 4.1.1.3), encoded by ECQ_RS0105695 or WP_019253605.1.
- ATP + D-glycerate => 3-Phospho-D-glycerate + ADP + H+ in the cytoplasm. ATP:(R)-Glycerate 3-Phosphotransferase Ec:2.7.1.31, encoded by ECQ_RS0108920 or WP_019254054.1.

Cyanoamino acid metabolism
- (Z)-Phenylacetaldehyde oxime <=> Benzyl cyanide + H2O in the cytoplasm. (Z)-phenylacetaldehyde-oxime hydro-lyase, encoded by WP_019254273.1 or ECQ_RS0110520.

Oxidative phosphorylation
- H2O + Diphosphate => H+ + 2 phosphate in the cytoplasm. Inorganic Diphosphatase (EC 3.6.1.1), encoded by ECQ_RS0104390 or WP_019253402.1.

Lipoate metabolism
- ATP + Lipoate <=> lipoyl-AMP(1-) + Diphosphate in the cytoplasm. RE1944 (EC 2.3.1.65), encoded by ECQ_RS0109840 or ECQ_RS0110200.

Isoquinoline alkaloid biosynthesis
- 1,2-Dehydroreticulinium + NADPH <=> NADP+ + (R)-Reticuline in the cytoplasm. (R)-reticuline:NADP+ oxidoreductase, encoded by ECQ_RS0109480.
- S-Adenosyl-L-methionine + Phospholipid olefinic fatty acid <=> S-Adenosyl-L-homocysteine + H+ + Phospholipid methylene fatty acid in the cytoplasm. S-Adenosyl-L-methionine:unsaturated-phospholipid methyltransferase, encoded by ECQ_RS0107140.

ROS detoxification
- Hydrogen peroxide + Reduced thioredoxin => 2 H2O + Oxidized thioredoxin in the cytoplasm. hydrogen peroxide reductase (thioredoxin) (EC 1.11.1.7), encoded by ECQ_RS0101035 or ECQ_RS0100505.

CoA catabolism
- N-[(R)-pantothenoyl]-L-cysteinate + ATP <=> N-((R)-4-Phosphopantothenoyl)-L-cysteine + ADP + H+ in the cytoplasm. ATP:Pantothenate 4-Phosphotransferase (EC 2.7.1.33), encoded by ECQ_RS0103795.

Bile acid synthesis
- NAD+ + 5beta-cholestane-3alpha,7alpha,26-triol <=> H+ + NADH + 3alpha,7alpha-dihydroxy-5beta-cholestan-26-al in the cytoplasm. Alcohol Dehydrogenase Bile Acid Biosynthesis, encoded by ECQ_RS0102725 or WP_019253175.1 or WP_003665087.1 or WP_029507463.1 or ECQ_RS0102995 or ECQ_RS0106390 or ECQ_RS0105965.

Transport
- 2-Succinyl-6-hydroxy-2,4-cyclohexadiene-1-carboxylate [extracellular] <=> 2-Succinyl-6-hydroxy-2,4-cyclohexadiene-1-carboxylate [cytoplasm]. Transport of 2-Succinyl-6-hydroxy-2,4-cyclohexadiene-1-carboxylate, hypothetical reaction, no gene assigned.